Naphthalene degradation in Bacillus subtilis subsp. spizizenii (strain ATCC 23059 / NRRL B-14472 / W23)
Subsystem of Path2Models BMID000000141206, a genome-scale metabolic model of Bacillus subtilis subsp. spizizenii (strain ATCC 23059 / NRRL B-14472 / W23). It holds 2 reactions and 1 gene.
The model assigns no subsystems; reactions are grouped by the KEGG pathway of their KEGG reaction, so a group may be only a fragment of its pathway. Arrows are two-way because the pipeline did not curate directions.

1. 1-hydroxymethylnaphthalene:NAD+ oxidoreductase, EC 1.1.1.1
   H(+) + NADH(2-) + 1-naphthaldehyde <-> (1-naphthyl)methanol + NAD(+)  (intracellular)
   Genes: BSUW23_12995

2. (2-naphthyl)methanol:NAD+ oxidoreductase, EC 1.1.1.1, 1.1.1.90
   H(+) + NADH(2-) + 2-naphthaldehyde <-> (2-naphthyl)methanol + NAD(+)  (intracellular)
   Genes: BSUW23_12995